One subsystem of 2702.336 (emmamglass/bacterialvaginosis_interactions), a genome-scale metabolic model of Gardnerella vaginalis: 3 reactions and 3 genes.
The model file names no subsystems; reactions are grouped by the subsystem or pathway that their identifiers have in BiGG, VMH, KEGG or MetaCyc, so a group may be only a fragment of its pathway.
Gene identifiers with a prefix, such as emt:CPZ25_004365, appear to be sequence matches in KEGG and can belong to other species.

1. 5,10-methylenetetrahydromethanopterin:glycine hydroxymethyltransferase, EC 2.1.2.-, 2.1.2.1
   H4MPT + L-Serine ⇌ 5,10-Methylenetetrahydromethanopterin + H2O + Glycine  (cytosol)
   Genes: emt:CPZ25_004365

2. carbon-monoxide,water:ferredoxin oxidoreductase, EC 1.2.7.4
   CO2 + 3 H+ + Reducedferredoxin ⇌ CO + H2O + Oxidizedferredoxin  (cytosol)
   Genes: cthm:CFE_0172

3. Fructose-Bisphosphate Aldolase, Putative, EC 4.1.2.13
   Glycerone-phosphate + Glyceraldehyde3-phosphate ⇌ D-fructose-1,6-bisphosphate  (cytosol)
   Genes: gva:HMPREF0424_0114

Genes: emt:CPZ25_004365, cthm:CFE_0172, gva:HMPREF0424_0114

Subsystem: Methane metabolism